One subsystem of Path2Models BMID000000142634, a genome-scale metabolic model of Lactobacillus johnsonii DPC 6026: 6 reactions and 5 genes.
The model assigns no subsystems; reactions are grouped by the KEGG pathway of their KEGG reaction, so a group may be only a fragment of its pathway. Arrows are two-way because the pipeline did not curate directions.

- H(+) + 6-O-phosphono-D-glucono-1,5-lactone + NADPH <-> NADP(+) + beta-D-glucose 6-phosphate(2-) in the intracellular. D-glucose-6-phosphate:NADP+ 1-oxidoreductase (EC 1.1.1.49), encoded by LJP_0456.
- CO(2) + D-ribulose 5-phosphate(2-) + NADPH <-> 6-phosphonatooxy-D-gluconate + NADP(+) in the intracellular. 6-phospho-D-gluconate:NADP+ 2-oxidoreductase (decarboxylating) (EC 1.1.1.-, 1.1.1.44), encoded by LJP_1789c.
- H(+) + glutathione disulfide(2-) + NADPH <-> NADP(+) + 2 glutathione in the intracellular. glutathione:NADP+ oxidoreductase (EC 1.6.4.2, 1.8.1.7), encoded by LJP_0052.
- H(+) + L-ornithinium(1+) <-> putrescine + CO(2) in the intracellular. L-ornithine carboxy-lyase (putrescine-forming) (EC 4.1.1.17), encoded by LJP_1781.
- H2O + R-S-Cysteinylglycine <-> S-alkyl-L-cysteine + glycine in the intracellular. R04951 (EC 3.4.11.1, 3.4.11.2, 3.4.11.23, 3.4.13.-), encoded by LJP_0637.
- H2O + L-cysteinylglycine <-> glycine + L-cysteine zwitterion in the intracellular. L-cysteinylglycine dipeptidase (EC 3.4.11.1, 3.4.11.2, 3.4.11.23, 3.4.13.-, 3.4.13.18, 3.4.13.3), encoded by LJP_0637.

Subsystem: Glutathione metabolism